Tyrosine metabolism in Neisseria meningitidis serogroup B (strain M04-240196)
Subsystem of Path2Models BMID000000142741, a genome-scale metabolic model of Neisseria meningitidis serogroup B (strain M04-240196). It holds 8 reactions and 6 genes.
The model assigns no subsystems; reactions are grouped by the KEGG pathway of their KEGG reaction, so a group may be only a fragment of its pathway. Arrows are two-way because the pipeline did not curate directions.

1. Succinate-semialdehyde:NADP+ oxidoreductase (MNXR4910_i), EC 1.2.1.16, 1.2.1.79
   2 H(+) + succinate(2-) + NADPH <=> 4-oxobutanoate + H2O + NADP(+)  (intracellular)
   Genes: NMBM04240196_0725

2. Succinate-semialdehyde:NAD+ oxidoreductase (MNXR4909_i), EC 1.2.1.16, 1.2.1.24
   2 H(+) + NADH(2-) + succinate(2-) <=> 4-oxobutanoate + H2O + NAD(+)  (intracellular)
   Genes: NMBM04240196_0725

3. 3,4-dihydroxyphenylethyleneglycol:NAD+ oxidoreductase (MNXR111_i), EC 1.1.1.1
   3,4-dihydroxyphenylethyleneglycol + NAD(+) <=> H(+) + NADH(2-) + 3,4-dihydroxymandelaldehyde  (intracellular)
   Genes: NMBM04240196_0898 or NMBM04240196_1619

4. 4-hydroxyphenylacetate,NADH:oxygen oxidoreductase (3-hydroxylating) (MNXR10295_i), EC 1.14.14.9
   H2O + (3,4-dihydroxyphenyl)acetate + NAD(+) <=> H(+) + NADH(2-) + dioxygen + 4-hydroxyphenylacetate  (intracellular)
   Genes: NMBM04240196_1783

5. 3-Hydroxyphenylacetate,NADH:oxygen oxidoreductase (3-hydroxylating) (MNXR15304_i), EC 1.14.14.9
   H2O + (3,4-dihydroxyphenyl)acetate + NAD(+) <=> H(+) + NADH(2-) + 3-hydroxyphenylacetate + dioxygen  (intracellular)
   Genes: NMBM04240196_1783

6. L-Tyrosine:oxygen oxidoreductase (deaminating) (MNXR14134_i), EC 1.4.3.2
   H(+) + H2O + dioxygen + L-tyrosine zwitterion <=> H(+) + NH4(+) + 3-(4-hydroxyphenyl)pyruvate + hydrogen peroxide  (intracellular)
   Genes: NMBM04240196_0553 or NMBM04240196_0646

7. L-tyrosine:2-oxoglutarate aminotransferase (MNXR32524_i), EC 2.6.1.1, 2.6.1.5, 2.6.1.57, 2.6.1.9
   2-oxoglutarate + L-tyrosine zwitterion <=> 3-(4-hydroxyphenyl)pyruvate + L-glutamate  (intracellular)
   Genes: NMBM04240196_0646 or NMBM04240196_0553

8. L-tyrosine:pyruvate aminotransferase (MNXR18726_i), EC 2.6.1.58
   pyruvate + L-tyrosine zwitterion <=> 3-(4-hydroxyphenyl)pyruvate + L-alanine zwitterion  (intracellular)
   Genes: NMBM04240196_0553 or NMBM04240196_0646